# Glyoxylate and dicarboxylate metabolism - Lysobacter sp. FW306-1B-D06B
KEGG pathway lyf00630
Organism: Lysobacter sp. FW306-1B-D06B (Prokaryotes > Bacteria > other Gammaproteobacteria > Lysobacter)
Projected from a reference pathway through KEGG orthologs, so not all of it need apply to this organism.
Only part of this genome's gene assignments is listed here.
Class: Metabolism > Carbohydrate metabolism

[Reactions]
  Glycine => Ammonia. Glycine + Tetrahydrofolate + NAD+ <=> 5,10-Methylenetetrahydrofolate + Ammonia + CO2 + NADH + H+ (R01221, EC 1.4.1.27). Catalysed by dihydrolipoyl dehydrogenase: lpdA (AAFF32_00935), lpdA (AAFF32_11960); glycine cleavage system T protein (aminomethyltransferase): gcvT (AAFF32_18535); glycine cleavage system H protein: gcvH (AAFF32_18525).
  Citrate <=> cis-Aconitate. Citrate <=> cis-Aconitate + H2O (R01325, EC 4.2.1.3). Catalysed by aconitate hydratase 2 / 2-methylisocitrate dehydratase: acnB (AAFF32_13900).
  cis-Aconitate <=> Isocitrate. Isocitrate <=> cis-Aconitate + H2O (R01900, EC 4.2.1.3). Catalysed by aconitate hydratase 2 / 2-methylisocitrate dehydratase: acnB.
  Isocitrate => Glyoxylate. Isocitrate <=> Succinate + Glyoxylate (R00479, EC 4.1.3.1). Catalysed by isocitrate/methylisocitrate lyase: aceA (AAFF32_02660).
  L-Glutamate => L-Glutamine. ATP + L-Glutamate + Ammonia <=> ADP + Orthophosphate + L-Glutamine (R00253, EC 6.3.1.2). Catalysed by glutamine synthetase: glnA (AAFF32_03985).
  Acetate => Acetyl-CoA. ATP + Acetate + CoA <=> AMP + Diphosphate + Acetyl-CoA (R00235, EC 6.2.1.1). Catalysed by acetyl-CoA synthetase: acs (AAFF32_04185).
  N-Formylderivatives => Formate. 10-Formyltetrahydrofolate + H2O <=> Formate + Tetrahydrofolate (R00944, EC 3.5.1.10). Catalysed by formyltetrahydrofolate deformylase: purU (AAFF32_10755).
